One subsystem of EMBL GEMs Stenotrophomonas maltophilia K279a, a genome-scale metabolic model of Stenotrophomonas maltophilia K279a: 3 reactions and 1 gene.
The model file names no subsystems; reactions are grouped by the subsystem or pathway that their identifiers have in BiGG, VMH, KEGG or MetaCyc, so a group may be only a fragment of its pathway.

- H2O + Mannotetraose => D-Mannose + Mannotriose (beta-1,4) in the cytosol. Mannase, encoded by WP_044570031.1.
- H2O + Mannotriose (beta-1,4) => D-Mannose + Mannobiose (beta-1,4) in the cytosol. Mannase, encoded by WP_044570031.1.
- H2O + Mannobiose (beta-1,4) => 2 D-Mannose in the cytosol. Mannase, encoded by WP_044570031.1.

Subsystem: Mannan Metabolism